Model Exported from COBRA Toolbox (emilpaulitz/PCM): ABA precursors
Organism: Arabidopsis thaliana
5 reactions and 3 genes.

1. violaxanthin-neoxanthin isomerase (epoxide-opening), EC 5.3.99.9
   Violaxanthin <=> neoxanthin  (chloroplast)

2. rxn04758, EC 1.14.15.24
   neoxanthin <=> 9'-cis-Neoxanthin  (chloroplast)
   Genes: lcl_NC_052615.1_prot_XP_010053223.2_1717 or lcl_NC_052622.1_prot_XP_018720292.2_325

3. 9'-cis-Neoxanthin:9-cis-epoxycarotenoid dioxygenase, EC 1.13.11.51
   O2, oxygen + 9'-cis-Neoxanthin <=> Xanthoxin + C25-Allenic-apo-aldehyde  (chloroplast)
   Genes: LOC104417139

4. Xanthoxin transporter, precursor for ABA production
   Xanthoxin [chloroplast] => Xanthoxin [cytosol]
   Note: 10.1073/pnas.2502160122

Boundary reactions, chloroplast, leaves the system: C25-Allenic-apo-aldehyde.